iEbie (maureencarey/paradigm): Citric Acid Cycle
Organism: an organism or community that the file does not name
4 reactions.
The model file names no subsystems; reactions are grouped by the subsystem or pathway that their identifiers have in BiGG, VMH, KEGG or MetaCyc, so a group may be only a fragment of its pathway.

- ATP + CoA + Succinate => ADP + Phosphate + Succinyl-CoA in the cytoplasm. Succinyl-CoA synthetase (ADP-forming) (EC 6.2.1.5), no gene assigned.
- Fumarate + H2O => L-Malate in the cytoplasm. Fumarase (EC 4.2.1.2), no gene assigned.
- L-Malate + Ubiquinone-8 => Oxaloacetate + Ubiquinol-8 in the cytoplasm. Malate dehydrogenase (ubiquinone 8 as acceptor), no gene assigned.
- L-Malate + Menaquinone 8 => Menaquinol 8 + Oxaloacetate in the cytoplasm. Malate dehydrogenase (menaquinone 8 as acceptor), no gene assigned.